One subsystem of EMBL GEMs Rhizobium rhizosphaerae MH17, a genome-scale metabolic model of Rhizobium rhizosphaerae MH17: 22 reactions and 30 genes.
The model file names no subsystems; reactions are grouped by the subsystem or pathway that their identifiers have in BiGG, VMH, KEGG or MetaCyc, so a group may be only a fragment of its pathway.

1. Alcohol dehydrogenase (ethanol, NADP), EC 1.1.1.1, 1.1.1.184, 1.1.1.2
   Ethanol + NADP+ <=> Acetaldehyde + H+ + NADPH  (cytosol)
   Genes: WP_075633065.1 or WP_075636319.1

2. Enolase, EC 4.2.1.11
   D-Glycerate 2-phosphate <=> H2O + Phosphoenolpyruvate  (cytosol)
   Genes: WP_075634873.1

3. Pyruvate kinase, EC 2.7.1.40
   ADP + H+ + Phosphoenolpyruvate => ATP + Pyruvate  (cytosol)
   Genes: WP_075634406.1 or WP_075636226.1

4. Pyruvate-ferredoxin oxidoreductase, EC 1.2.7.1, 1.2.7.11
   CoA + Pyruvate + 2 Oxidized ferredoxin => Acetyl-CoA + CO2 + H+ + 2 Reduced ferredoxin  (cytosol)

5. Fructose-bisphosphate aldolase, EC 4.1.2.13
   D-Fructose 1,6-bisphosphate <=> Dihydroxyacetone phosphate + Glyceraldehyde 3-phosphate  (cytosol)
   Genes: WP_075635922.1

6. Triose-phosphate isomerase, EC 5.3.1.1
   Dihydroxyacetone phosphate <=> Glyceraldehyde 3-phosphate  (cytosol)
   Genes: WP_075633375.1 or WP_075634878.1 or WP_075636236.1 or WP_078058012.1

7. Fructose 6-phosphate aldolase, EC 4.1.2
   D-Fructose 6-phosphate <=> Dihydroxyacetone + Glyceraldehyde 3-phosphate  (cytosol)

8. Glyceraldehyde-3-phosphate dehydrogenase, EC 1.2.1.59
   Glyceraldehyde 3-phosphate + NAD+ + Phosphate <=> 3-Phospho-D-glyceroyl phosphate + H+ + NADH  (cytosol)
   Genes: WP_075636238.1

9. Phosphoglycerate kinase, EC 2.7.2.3
   3-Phospho-D-glycerate + ATP <=> 3-Phospho-D-glyceroyl phosphate + ADP  (cytosol)
   Genes: WP_075636236.1

10. Fructose-bisphosphatase, EC 3.1.3.11
   D-Fructose 1,6-bisphosphate + H2O => D-Fructose 6-phosphate + Phosphate  (cytosol)
   Genes: WP_075632862.1 or WP_075637046.1

11. Glucose 6 phosphate isomerase, EC 5.3.1.9
   Beta D glucose 6 phosphate <=> D-Fructose 6-phosphate  (cytosol)
   Genes: WP_075636562.1

12. Glucose-6-phosphate isomerase, EC 5.3.1.9
   D-Glucose 6-phosphate <=> D-Fructose 6-phosphate  (cytosol)
   Genes: WP_075636562.1

13. Glycine-cleavage complex, EC 1.8.1.4
   NAD+ + Dihydrolipolprotein => H+ + NADH + Lipoylprotein  (cytosol)

14. Hexokinase (D-glucose:ATP), EC 2.7.1.2
   ATP + D-Glucose => ADP + D-Glucose 6-phosphate + H+  (cytosol)
   Genes: WP_075632860.1 or WP_075633435.1 or WP_075636734.1 or WP_075636818.1 or WP_075637203.1

15. PEPCK re, EC 4.1.1.32
   GTP + Oxaloacetate => CO2 + GDP + Phosphoenolpyruvate  (cytosol)
   Genes: WP_075635992.1

16. Phosphoglycerate mutase, EC 5.4.2.12
   D-Glycerate 2-phosphate <=> 3-Phospho-D-glycerate  (cytosol)
   Genes: WP_075635493.1 or WP_075636953.1 or WP_075637205.1

17. 1,4-alpha-glucan branching enzyme (glycogen -> bglycogen), EC 2.4.1.18
   Glycogen => Branching glycogen  (cytosol)
   Genes: WP_075636189.1

18. Glycogen phosphorylase, EC 2.4.1.1
   Branching glycogen + Phosphate => D-Glucose 1-phosphate  (cytosol)
   Genes: WP_075636190.1

19. Glucose-1-phosphate adenylyltransferase, EC 2.7.7.27
   ATP + D-Glucose 1-phosphate + H+ => ADPglucose + Diphosphate  (cytosol)
   Genes: WP_075636188.1 or WP_075636216.1

20. Glycogen synthase (ADPGlc), EC 2.4.1.21
   ADPglucose => ADP + Glycogen + H+  (cytosol)
   Genes: WP_075636644.1 or WP_078058340.1

21. Glycogen phosphorylase
   Glycogen + Phosphate => D-Glucose 1-phosphate  (cytosol)
   Genes: WP_075636190.1

22. Glycogen debranching enzyme (bglycogen -> glycogen), EC 2.4.1.18
   Branching glycogen => Glycogen  (cytosol)
   Genes: WP_075636717.1

Subsystem: Glycolysis / Gluconeogenesis